Pathway: Teichoic acid biosynthesis - Burkholderia sp. CCGE1001
KEGG pathway bug00552
Organism: Burkholderia sp. CCGE1001 (Prokaryotes > Bacteria > Betaproteobacteria > Burkholderia)
Projected from a reference pathway through KEGG orthologs, so not all of it need apply to this organism.
Class: Metabolism > Glycan biosynthesis and metabolism

[Reactions]
- di-trans,poly-cis-Undecaprenyl diphosphate => di-trans,poly-cis-Undecaprenyl phosphate. di-trans,poly-cis-Undecaprenyl diphosphate + H2O <=> di-trans,poly-cis-Undecaprenyl phosphate + Orthophosphate (R05627, EC 3.6.1.27). Catalysed by undecaprenyl-diphosphatase: BC1001_2479, BC1001_2736; undecaprenyl-diphosphatase: BC1001_0830.
